Pentose phosphate pathway in Candidatus Portiera aleyrodidarum BT-QVLC
Subsystem of Path2Models BMID000000142497, a genome-scale metabolic model of Candidatus Portiera aleyrodidarum BT-QVLC. It holds 3 reactions and 3 genes.
The model assigns no subsystems; reactions are grouped by the KEGG pathway of their KEGG reaction, so a group may be only a fragment of its pathway. Arrows are two-way because the pipeline did not curate directions.

reaction | equation | compartment | EC | gene rule | PMID
ATP:D-ribose-5-phosphate diphosphotransferase | H(+) + AMP + 5-phosphoribosyl diphosphate <-> ATP + D-ribose 5-phosphate | intracellular | 2.7.6.1 | PAQ_254 | -
6-phospho-D-gluconate:NADP+ 2-oxidoreductase (decarboxylating) | CO(2) + D-ribulose 5-phosphate(2-) + NADPH <-> 6-phosphonatooxy-D-gluconate + NADP(+) | intracellular | 1.1.1.-, 1.1.1.44 | PAQ_062 | -
D-glucose-6-phosphate:NADP+ 1-oxidoreductase | H(+) + 6-O-phosphono-D-glucono-1,5-lactone + NADPH <-> NADP(+) + beta-D-glucose 6-phosphate(2-) | intracellular | 1.1.1.49 | PAQ_207 | -